AGORA2 Roseburia nov ERR1204035: Arginine and proline metabolism
Organism: Roseburia nov ERR1204035
14 reactions and 15 genes.

reaction | equation | compartment | EC | gene rule | PMID
5-deoxyadenosine nuclosidase | 5-Deoxyadenosine + Water -> 5-deoxyribose + Adenine | cytosol | - | - | -
acetylornithine transaminase | N(2)-acetyl-L-ornithine + 2-Oxoglutarate <-> 2-acetamido-5-oxopentanoate + L-glutamate | cytosol | 2.6.1.11 | ERR1204035.contigs.RAST.CDS.3719 | -
glutamate 5-kinase | ATP + L-glutamate -> ADP + L-Glutamate 5-phosphate | cytosol | 2.7.2.11 | ERR1204035.contigs.RAST.CDS.2768 | -
Glutamate-5-semialdehyde dehydrogenase, reversible | L-Glutamate 5-phosphate + proton + Nicotinamide adenine dinucleotide phosphate - reduced <-> L-Glutamate 5-semialdehyde + Nicotinamide adenine dinucleotide phosphate + hydrogenphosphate | cytosol | 1.2.1.41 | ERR1204035.contigs.RAST.CDS.2771 | -
ornithine transacetylase | N(2)-acetyl-L-ornithine + L-glutamate <-> N-acetyl-L-glutamate(2-) + Ornithine | cytosol | 2.3.1.35 | ERR1204035.contigs.RAST.CDS.3721 | -
acetylglutamate kinase | N-acetyl-L-glutamate(2-) + ATP -> N-acetyl-L-gamma-glutamyl phosphate(3-) + ADP | cytosol | 2.7.2.8 | ERR1204035.contigs.RAST.CDS.3720 | -
arginine decarboxylase | L-arginine + proton -> agmatinium(2+) + Carbon dioxide | cytosol | 4.1.1.19 | ERR1204035.contigs.RAST.CDS.3693 or ERR1204035.contigs.RAST.CDS.729 | -
Agmantine deiminase | agmatinium(2+) + Water -> N-Carbamoylputrescine + Ammonium | cytosol | 3.5.3.12 | ERR1204035.contigs.RAST.CDS.3689 | -
Carbamate kinase | ATP + Carbon dioxide + Ammonium -> ADP + Carbamoyl phosphate + 2 proton | cytosol | - | ERR1204035.contigs.RAST.CDS.221 | -
L-Erythro-4-Hydroxyglutamate:2-Oxoglutarate Aminotransferase | 2-Oxoglutarate + erythro-4-hydroxy-L-glutamate(1-) -> 4-hydroxy-2-oxoglutarate(2-) + L-glutamate | cytosol | 2.6.1.1 | ERR1204035.contigs.RAST.CDS.569 or ERR1204035.contigs.RAST.CDS.506 | -
2-dehydro-3-deoxy-phosphogluconate aldolase | 4-hydroxy-2-oxoglutarate(2-) <-> glyoxylate + Pyruvate | cytosol | 4.1.2.14 | ERR1204035.contigs.RAST.CDS.489 and ERR1204035.contigs.RAST.CDS.489 | -
methylthioadenosine nucleosidase | 5-Methylthioadenosine + Water -> 5-Methylthio-D-ribose + Adenine | cytosol | 3.2.2.16 | (ERR1204035.contigs.RAST.CDS.515 or ERR1204035.contigs.RAST.CDS.1927) and (ERR1204035.contigs.RAST.CDS.1927 or ERR1204035.contigs.RAST.CDS.515) | -
L-ProlineNADP+ 5-oxidoreductase | Nicotinamide adenine dinucleotide phosphate + L-proline <-> 1-Pyrroline-5-carboxylate + 2 proton + Nicotinamide adenine dinucleotide phosphate - reduced | cytosol | 1.5.1.2 | ERR1204035.contigs.RAST.CDS.625 | -
L-ProlineNAD+ 5-Oxidoreductase | Nicotinamide adenine dinucleotide + L-proline -> 1-Pyrroline-5-carboxylate + 2 proton + Nicotinamide adenine dinucleotide - reduced | cytosol | 1.5.1.2, 1.5.99.8 | ERR1204035.contigs.RAST.CDS.625 | -

Genes: ERR1204035.contigs.RAST.CDS.3720, ERR1204035.contigs.RAST.CDS.3719, ERR1204035.contigs.RAST.CDS.3689, ERR1204035.contigs.RAST.CDS.3693, ERR1204035.contigs.RAST.CDS.729, ERR1204035.contigs.RAST.CDS.221, ERR1204035.contigs.RAST.CDS.489, ERR1204035.contigs.RAST.CDS.569, ERR1204035.contigs.RAST.CDS.506, ERR1204035.contigs.RAST.CDS.2771, ERR1204035.contigs.RAST.CDS.2768, ERR1204035.contigs.RAST.CDS.515, ERR1204035.contigs.RAST.CDS.1927, ERR1204035.contigs.RAST.CDS.3721, ERR1204035.contigs.RAST.CDS.625